# Cardiolipin Biosynthesis CL(16:1(9Z)/18:0/18:1(11Z)/18:1(11Z)) (SMP0084032, PW085050)

Organism: Caenorhabditis elegans
Category: Metabolite Pathway / Metabolic

## Steps
1. NADH + Dihydroxyacetone phosphate + Hydrogen Ion => NAD + Glycerol 3-phosphate; enzyme: Glycerol-3-phosphate dehydrogenase [NAD(+)], cytoplasmic (gpdh-2)
2. Palmitoleyl-CoA + Glycerol 3-phosphate => Coenzyme A + LPA(16:1(9Z)/0:0); enzyme: Probable glycerol-3-phosphate acyltransferase, mitochondrial (acl-6)
3. Stearoyl-CoA + LPA(16:1(9Z)/0:0) => Coenzyme A + PA(16:1(9Z)/18:0); enzyme: Putative 1-acyl-sn-glycerol-3-phosphate acyltransferase acl-1 (acl-1)
4. Transport: PA(16:1(9Z)/18:0) [Mitochondrial Outer Membrane] => PA(16:1(9Z)/18:0) [Mitochondrial Inner Membrane]
5. PA(16:1(9Z)/18:0) + Cytidine triphosphate => Pyrophosphate + CDP-DG(16:1(9Z)/18:0); enzyme: Phosphatidate cytidylyltransferase (cdgs-1); EC 2.7.7.41
6. CDP-DG(16:1(9Z)/18:0) + Glycerol 3-phosphate => PGP(16:1(9Z)/18:0) + Cytidine monophosphate; enzyme: CDP-diacylglycerol--glycerol-3-phosphate 3-phosphatidyltransferase (pgs-1); EC 2.7.8.5
7. PGP(16:1(9Z)/18:0) + Water => PG(16:1(9Z)/18:0) + Phosphate; enzyme: Uncharacterized protein (F13D11.3)
8. PG(16:1(9Z)/18:0) + CDP-DG(18:1(11Z)/18:1(11Z)) => Cytidine monophosphate + CL(16:1(9Z)/18:0/18:1(11Z)/18:1(11Z)); enzyme: Probable cardiolipin synthase (CMP-forming) (crls-1)

## Linked pathways
Glycolysis via Dihydroxyacetone phosphate

## Proteins
Probable glycerol-3-phosphate dehydrogenase 2 (gpdh-2, P34517); Probable cardiolipin synthase (CMP-forming) (crls-1, O01916); Uncharacterized protein (F13D11.3, Q19388); CDP-diacylglycerol--glycerol-3-phosphate 3-phosphatidyltransferase (pgs-1, Q9BL79); Phosphatidate cytidylyltransferase (cdgs-1, P53439); Putative 1-acyl-sn-glycerol-3-phosphate acyltransferase acl-1 (acl-1, Q93841); Probable glycerol-3-phosphate acyltransferase, mitochondrial (acl-6, Q22949)

## Metabolites
CDP-DG(16:1(9Z)/18:0); CDP-DG(18:1(11Z)/18:1(11Z)); CL(16:1(9Z)/18:0/18:1(11Z)/18:1(11Z)); Coenzyme A; Cytidine monophosphate; Cytidine triphosphate; Dihydroxyacetone phosphate; Glycerol 3-phosphate; Hydrogen Ion; LPA(16:1(9Z)/0:0); NAD; NADH; PA(16:1(9Z)/18:0); PG(16:1(9Z)/18:0); PGP(16:1(9Z)/18:0); Palmitoleyl-CoA; Phosphate; Pyrophosphate; Stearoyl-CoA; Water

## Description
Cardiolipin (CL) is an important component of the inner mitochondrial membrane where it constitutes about 20% of the total lipid composition. It is essential for the optimal function of numerous enzymes that are involved in mitochondrial energy metabolism (Wikipedia). Cardiolipin biosynthesis occurs mainly in the mitochondria, but there also exists an alternative synthesis route for CDP-diacylglycerol that takes place in the endoplasmic reticulum. This second route may supplement this pathway. All membrane-localized enzymes are coloured dark green in the image. First, dihydroxyacetone phosphate (or glycerone phosphate) from glycolysis is used by the cytosolic enzyme glycerol-3-phosphate dehydrogenase [NAD(+)] to synthesize sn-glycerol 3-phosphate. Second, the mitochondrial outer membrane enzyme glycerol-3-phosphate acyltransferase esterifies an acyl-group to the sn-1 position of sn-glycerol 3-phosphate to form 1-acyl-sn-glycerol 3-phosphate (lysophosphatidic acid or LPA). Third, the enzyme 1-acyl-sn-glycerol-3-phosphate acyltransferase converts LPA into phosphatidic acid (PA or 1,2-diacyl-sn-glycerol 3-phosphate) by esterifying an acyl-group to the sn-2 position of the glycerol backbone. PA is then transferred to the inner mitochondrial membrane to continue cardiolipin synthesis. Fourth, magnesium-dependent phosphatidate cytidylyltransferase catalyzes the conversion of PA into CDP-diacylglycerol. Fifth, CDP-diacylglycerol--glycerol-3-phosphate 3-phosphatidyltransferase synthesizes phosphatidylglycerophosphate (PGP). Sixth, phosphatidylglycerophosphatase and protein-tyrosine phosphatase dephosphorylates PGP to form phosphatidylglycerol (PG). Last, cardiolipin synthase catalyzes the synthesis of cardiolipin by transferring a phosphatidyl group from a second CDP-diacylglycerol to PG.

## References
PMID 22409430, PMID 28978773, PMID 26121959, PMID 7906398, PMID 9851916, PMID 24449268